Oxidative Phosphorylation in an organism or community that the file does not name
Subsystem of EcuniculiEC3 (maureencarey/paradigm), a genome-scale metabolic model of an organism or community that the file does not name. It holds 8 reactions and 9 genes.
The model file names no subsystems; reactions are grouped by the subsystem or pathway that their identifiers have in BiGG, VMH, KEGG or MetaCyc, so a group may be only a fragment of its pathway.

- H+ + Nicotinamide adenine dinucleotide phosphate - reduced + Oxidized thioredoxin => Nicotinamide adenine dinucleotide phosphate + Reduced thioredoxin in the cytoplasm. Thioredoxin reductase (NADPH) (EC 1.8.1.9, 1.6.4.5), encoded by AEWR_020890-t26_1-p1.
- Glycerol 3-phosphate + Menaquinone 8 => Dihydroxyacetone phosphate + Menaquinol 8 in the cytoplasm. Glycerol-3-phosphate dehydrogenase (menaquinone-8), encoded by AEWR_100790-t26_1-p1.
- Glycerol 3-phosphate + Ubiquinone-8 => Dihydroxyacetone phosphate + Ubiquinol-8 in the cytoplasm. Glycerol-3-phosphate dehydrogenase (ubiquinone-8), encoded by AEWR_100790-t26_1-p1.
- ATP [cytoplasm] + Calcium [extracellular] + H2O [cytoplasm] => ADP [cytoplasm] + Calcium [cytoplasm] + H+ [cytoplasm] + Phosphate [cytoplasm]. Calcium transport via ABC system (EC 3.6.3.8), encoded by AEWR_020260-t26_1-p1 or AEWR_091450-t26_1-p1.
- 2-Demethylmenaquinone 8 + Glycerol 3-phosphate => 2-Demethylmenaquinol 8 + Dihydroxyacetone phosphate in the cytoplasm. Glycerol-3-phosphate dehydrogenase (demethylmenaquinone-8) (EC 1.1.99.5), encoded by AEWR_100790-t26_1-p1.
- ADP [cytoplasm] + 4 H+ [extracellular] + Phosphate [cytoplasm] => ATP [cytoplasm] + H2O [cytoplasm] + 3 H+ [cytoplasm]. ATP synthase (four protons for one ATP) (EC 3.6.3.14), encoded by (AEWR_091810-t26_1-p1 and AEWR_100010-t26_1-p1 and AEWR_100960-t26_1-p1 and AEWR_111280-t26_1-p1) or (AEWR_091810-t26_1-p1 and AEWR_100010-t26_1-p1 and AEWR_100960-t26_1-p1) or (AEWR_100010-t26_1-p1 and AEWR_100960-t26_1-p1 and AEWR_111280-t26_1-p1) or (AEWR_100010-t26_1-p1 and AEWR_100960-t26_1-p1) or (AEWR_100960-t26_1-p1 and AEWR_100960-t26_1-p1) or AEWR_100960-t26_1-p1.
- H2O + Diphosphate => 2 Phosphate in the cytoplasm. Inorganic diphosphatase (EC 3.6.1.1), encoded by AEWR_100240-t26_1-p1.
- H2O + Diphosphate => 2 Phosphate in the cytoplasm. Inorganic pyrophosphatase (EC 3.6.1.1), encoded by AEWR_100240-t26_1-p1.

Genes: AEWR_020890-t26_1-p1, AEWR_100790-t26_1-p1, AEWR_020260-t26_1-p1, AEWR_091450-t26_1-p1, AEWR_091810-t26_1-p1, AEWR_100010-t26_1-p1, AEWR_100960-t26_1-p1, AEWR_111280-t26_1-p1, AEWR_100240-t26_1-p1